MegaModel for ASV00257;seqs=100570;samples=517 from 1 members (ModelSEED/MicrobiomeNotebooks): Inorganic Ion Transport and Metabolism
Organism: an organism or community that the file does not name
7 reactions.
The model file names no subsystems; reactions are grouped by the subsystem or pathway that their identifiers have in BiGG, VMH, KEGG or MetaCyc, so a group may be only a fragment of its pathway.

1. iron (II) transport via ABC system, periplasmatic (FE2abcpp)
   Fe2+ [periplasm] + ATP [cytosol] + H2O [cytosol] → Fe2+ [cytosol] + ADP [cytosol] + H+ [cytosol] + phosphate [cytosol]

2. iron (III) transport via ABC system, periplasmatic (FE3abcpp), EC 3.6.3.30
   Fe3+ [periplasm] + ATP [cytosol] + H2O [cytosol] → Fe3+ [cytosol] + ADP [cytosol] + H+ [cytosol] + phosphate [cytosol]

3. Mercury (Hg+2) ABC transporter, periplasmatic (HG2abcpp)
   Hg2+ [cytosol] + ATP [cytosol] + H2O [cytosol] → Hg2+ [periplasm] + ADP [cytosol] + H+ [cytosol] + phosphate [cytosol]

4. potassium proton antiporter irreversible, periplasmatic (Kt3pp)
   H+ [periplasm] + potassium [cytosol] → H+ [cytosol] + potassium [periplasm]

5. O2 Transport (Diffusion), periplasmatic (O2tpp)
   O2 [periplasm] ⇌ O2 [cytosol]

6. sulfate transport in via proton symport, periplasmatic (SO4t2pp)
   sulfate [periplasm] + H+ [periplasm] ⇌ H+ [cytosol] + sulfate [cytosol]

7. zinc transport via ABC system, periplasmatic (ZNabcpp), EC 3.6.3.5
   ATP [cytosol] + H2O [cytosol] + Zinc [periplasm] → Zinc [cytosol] + ADP [cytosol] + H+ [cytosol] + phosphate [cytosol]